SRR9222117.asm1 (Gibbons-Lab/2021_microbiome_course_data): Purine metabolism (De novo)
Organism: an organism or community that the file does not name
3 reactions and 4 genes.
The model file names no subsystems; reactions are grouped by the subsystem or pathway that their identifiers have in BiGG, VMH, KEGG or MetaCyc, so a group may be only a fragment of its pathway.

reaction | equation | compartment | EC | gene rule | PMID
Phosphoribosylamine---glycine ligase | ATP + Glycine + 5-Phospho-beta-D-ribosylamine <=> ADP + N1-(5-Phospho-D-ribosyl)glycinamide + H+ + Phosphate | cytosol | 6.3.4.13 | k141_155_3 | -
Phosphoribosylformylglycinamidine cyclo-ligase | ATP + 2-(Formamido)-N1-(5-phospho-D-ribosyl)acetamidine => ADP + 5-amino-1-(5-phospho-D-ribosyl)imidazole + Phosphate + H+ | cytosol | 6.3.3.1 | k141_155_6 | -
Phosphoribosylaminoimidazole carboxylase  ATP dependent | 5-amino-1-(5-phospho-D-ribosyl)imidazole + ATP + CO2 + H2O => 5-amino-1-(5-phospho-D-ribosyl)imidazole-4-carboxylate + ADP + 2 H+ + Phosphate | cytosol | - | k141_155_10 and k141_155_11 | -

Genes: k141_155_10, k141_155_11, k141_155_3, k141_155_6